Glycine, serine, alanine, and threonine metabolism in Helicobacter pylori GAM246Ai
Subsystem of AGORA2 Helicobacter pylori GAM246Ai, a genome-scale metabolic model of Helicobacter pylori GAM246Ai, version 2.01. It holds 15 reactions and 17 genes.
Reactions are grouped by the subsystem they have in other AGORA2 strains.

1. O3-acetyl-L-serine:pyrazole 1-(2-amino-2-carboxyethyl)transferase
   O-Acetyl-L-serine + Pyrazole <-> Acetate + beta-Pyrazol-1-ylalanine + proton  (cytoplasm)
   Genes: WP_001947242.1

2. L-2-amino-3-oxobutanoate decarboxylation (spontaneous), EC 1.1.1.381
   L-2-amino-3-oxobutanoic acid + proton -> ammonioacetone + Carbon dioxide  (cytoplasm)
   Genes: HMPREF1409_RS08990

3. aspartate kinase, irreversible
   L-aspartate + ATP -> 4-Phospho-L-aspartate + ADP  (cytoplasm)
   Genes: 1159037.3.459.peg

4. aspartate-semialdehyde dehydrogenase, EC 1.2.1.11
   L-Aspartate 4-semialdehyde + Nicotinamide adenine dinucleotide phosphate + hydrogenphosphate <-> 4-Phospho-L-aspartate + proton + Nicotinamide adenine dinucleotide phosphate - reduced  (cytoplasm)
   Genes: 1159037.3.958_2.peg

5. choline dehydrogenase, EC 1.1.1.-, 1.1.1.1
   Choline + Nicotinamide adenine dinucleotide -> betaine aldehyde + proton + Nicotinamide adenine dinucleotide - reduced  (cytoplasm)
   Genes: HMPREF1409_RS09705 or HMPREF1409_RS09770 or WP_025449193.1

6. homoserine dehydrogenase (NADH), EC 1.1.1.3
   L-homoserine + Nicotinamide adenine dinucleotide <-> L-Aspartate 4-semialdehyde + proton + Nicotinamide adenine dinucleotide - reduced  (cytoplasm)
   Genes: 1159037.3.802.peg

7. homoserine dehydrogenase (NADPH), EC 1.1.1.3
   L-homoserine + Nicotinamide adenine dinucleotide phosphate <-> L-Aspartate 4-semialdehyde + proton + Nicotinamide adenine dinucleotide phosphate - reduced  (cytoplasm)
   Genes: 1159037.3.802.peg

8. homoserine kinase, EC 2.7.1.39
   ATP + L-homoserine -> ADP + proton + O-phosphonato-L-homoserine(2-)  (cytoplasm)
   Genes: 1159037.3.393_6.peg

9. Threonine Synthase, EC 4.2.3.1
   Water + O-phosphonato-L-homoserine(2-) -> hydrogenphosphate + L-threonine  (cytoplasm)
   Genes: 1159037.3.515.peg

10. O-carbamoyl-L-serine ammonia-lyase (decarboxylating; pyruvate-forming)
   Water + proton + O-Carbamoyl-L-serine <-> Carbon dioxide + 2 Ammonium + Pyruvate  (cytoplasm)
   Genes: WP_001947024.1

11. 3-Phospho-D-glycerateNAD+ 2-oxidoreductase, EC 1.1.1.95
   3-Phospho-D-glycerate + Nicotinamide adenine dinucleotide <-> 3-phosphonatooxypyruvate(3-) + proton + Nicotinamide adenine dinucleotide - reduced  (cytoplasm)
   Genes: 1159037.3.1163.peg or 1159037.3.517.peg

12. Phosphoserine Transaminase, EC 2.6.1.52
   3-phosphonatooxypyruvate(3-) + L-glutamate -> 2-Oxoglutarate + O-Phospho-L-serine  (cytoplasm)
   Genes: 1159037.3.1005_2.peg

13. Phosphoserine Phosphatase (L-Serine), EC 3.1.3.3
   Water + O-Phospho-L-serine -> hydrogenphosphate + L-serine  (cytoplasm)
   Genes: 1159037.3.1424_4.peg

14. L-Serine hydro-lyase (adding homocysteine)
   Hydrogen sulfide + L-serine -> L-cysteine + Water  (cytoplasm)
   Genes: HMPREF1409_RS09110

15. Glycine Hydroxymethyltransferase, Reversible, EC 2.1.2.1
   L-serine + 5,6,7,8-Tetrahydrofolate <-> Glycine + Water + 5,10-Methylenetetrahydrofolate  (cytoplasm)
   Genes: 1159037.3.124.peg